# Exopolysaccharide biosynthesis - Achromobacter xylosoxidans NBRC 15126 = ATCC 27061
KEGG pathway axn00543
Organism: Achromobacter xylosoxidans NBRC 15126 = ATCC 27061 (Prokaryotes > Bacteria > Betaproteobacteria > Achromobacter)
Projected from a reference pathway through KEGG orthologs, so not all of it need apply to this organism.
Only part of this genome's gene assignments is listed here.
Class: Metabolism > Glycan biosynthesis and metabolism

## Genes
- AX27061_4347: transferase hexapeptide repeat protein [K03818; EC 2.3.1.-]
